CDP-diacylglycerol biosynthesis I in an organism or community that the file does not name
Subsystem of gapseq_com (YunliEricHsieh/IMIC), a genome-scale metabolic model of an organism or community that the file does not name. It holds 38 reactions and 41 genes.
The model file names no subsystems; reactions are grouped by the subsystem or pathway that their identifiers have in BiGG, VMH, KEGG or MetaCyc, so a group may be only a fragment of its pathway.

1. sn-Glycerol-3-phosphate:NAD+ 2-oxidoreductase
   H+-c0 + NADH-c0 + Glycerone-phosphate-c0 => Glycerol-3-phosphate-c0 + NAD-c0  (c 8)
   Genes: HLX50_12310

2. Acyl-CoA:sn-glycerol-3-phosphate 2-O-acyltransferase
   Glycerol-3-phosphate-c0 + Acyl-CoA-c0 => CoA-c0 + 2-Acyl-sn-glycerol 3-phosphate-c0  (c 8)
   Genes: HLX50_20085 or HLX50_22525

3. glycerol-3-phosphate: acyl-coa acyltransferase (16:0)
   CoA-c0 + 1-hexadecanoyl-sn-glycerol 3-phosphate-c0 => H+-c0 + Palmitoyl-CoA-c0 + Glycerol-3-phosphate-c0  (c 8)
   Genes: HLX50_03260 or HLX50_14990 or HLX50_20295 or HLX50_22670

4. palmitoyl-1-acylglycerol-3-phosphate O-acyltransferase
   Palmitoyl-CoA-c0 + 1-hexadecanoyl-sn-glycerol 3-phosphate-c0 => CoA-c0 + 1,2-dihexadecanoyl-sn-glycerol 3-phosphate-c0  (c 8)
   Genes: HLX50_20470

5. sn-Glycerol-3-phosphate:NADP+ 2-oxidoreductase
   H+-c0 + NADPH-c0 + Glycerone-phosphate-c0 => NADP-c0 + Glycerol-3-phosphate-c0  (c 8)
   Genes: HLX50_05895

6. glycerol-3-phosphate acyltransferase (C12:0)
   Glycerol-3-phosphate-c0 + Dodecanoyl-ACP-c0 => 1-dodecanoyl-sn-glycerol 3-phosphate-c0 + ACP-c0  (c 8)
   Genes: HLX50_21105 or HLX50_22315

7. 1-tetradecanoyl-sn-glycerol 3-phosphate O-acyltransferase (n-C12:0)
   H+-c0 + 1-dodecanoyl-sn-glycerol 3-phosphate-c0 + Dodecanoyl-ACP-c0 => 1,2-didodecanoyl-sn-glycerol 3-phosphate-c0 + ACP-c0  (c 8)
   Genes: HLX50_23170

8. 1-tetradecanoyl-sn-glycerol 3-phosphate O-acyltransferase (n-C14:0)
   1,2-ditetradecanoyl-sn-glycerol 3-phosphate-c0 + ACP-c0 => H+-c0 + Myristoyl-ACP-c0 + 1-tetradecanoyl-sn-glycerol 3-phosphate-c0  (c 8)
   Genes: HLX50_12195

9. 1-tetradecanoyl-sn-glycerol 3-phosphate O-acyltransferase (n-C14:0)
   H+-c0 + Myristoyl-ACP-c0 + 1-tetradecanoyl-sn-glycerol 3-phosphate-c0 => 1,2-ditetradecanoyl-sn-glycerol 3-phosphate-c0 + ACP-c0  (c 8)
   Genes: HLX50_02385 or HLX50_21220 or HLX50_22605

10. glycerol-3-phosphate acyltransferase (C14:0)
   1-tetradecanoyl-sn-glycerol 3-phosphate-c0 + ACP-c0 => Glycerol-3-phosphate-c0 + Myristoyl-ACP-c0  (c 8)
   Genes: HLX50_02890 or HLX50_12750

11. glycerol-3-phosphate acyltransferase (C14:0)
   Glycerol-3-phosphate-c0 + Myristoyl-ACP-c0 => 1-tetradecanoyl-sn-glycerol 3-phosphate-c0 + ACP-c0  (c 8)
   Genes: HLX50_21105 or HLX50_22315

12. myristoyl-1-acylglycerol-3-phosphate O-acyltransferase
   H+-c0 + Myristoyl-CoA-c0 + 1-tetradecanoyl-sn-glycerol 3-phosphate-c0 => CoA-c0 + 1,2-ditetradecanoyl-sn-glycerol 3-phosphate-c0  (c 8)
   Genes: HLX50_00170

13. glycerol-3-phosphate acyltransferase (C14:1)
   H+-c0 + Tetradecenoyl-ACP-c0 + Glycerol-3-phosphate-c0 => 1-tetradec-7-enoyl-sn-glycerol 3-phosphate-c0 + ACP-c0  (c 8)
   Genes: HLX50_10455

14. 1-tetradec-7-enoyl-sn-glycerol 3-phosphate O-acyltransferase (n-C14:1)
   Tetradecenoyl-ACP-c0 + 1-tetradec-7-enoyl-sn-glycerol 3-phosphate-c0 => 1,2-ditetradec-7-enoyl-sn-glycerol 3-phosphate-c0 + ACP-c0  (c 8)
   Genes: HLX50_02375 and HLX50_02380

15. glycerol-3-phosphate acyltransferase (C16:0)
   H+-c0 + Glycerol-3-phosphate-c0 + Palmitoyl-ACP-c0 => ACP-c0 + 1-hexadecanoyl-sn-glycerol 3-phosphate-c0  (c 8)
   Genes: HLX50_10455

16. 1-hexadecanoyl-sn-glycerol 3-phosphate O-acyltransferase (n-C16:0)
   Palmitoyl-ACP-c0 + 1-hexadecanoyl-sn-glycerol 3-phosphate-c0 => 1,2-dihexadecanoyl-sn-glycerol 3-phosphate-c0 + ACP-c0  (c 8)
   Genes: HLX50_11315

17. glycerol-3-phosphate acyltransferase (C16:1)
   H+-c0 + Hexadecenoyl-ACP-c0 + Glycerol-3-phosphate-c0 => ACP-c0 + 1-hexadec-9-enoyl-sn-glycerol 3-phosphate-c0  (c 8)
   Genes: HLX50_00170

18. 1-hexadec-7-enoyl-sn-glycerol 3-phosphate O-acyltransferase (n-C16:1)
   Hexadecenoyl-ACP-c0 + 1-hexadec-9-enoyl-sn-glycerol 3-phosphate-c0 => 1,2-dihexadec-9-enoyl-sn-glycerol 3-phosphate-c0 + ACP-c0  (c 8)
   Genes: HLX50_10550 or HLX50_12115

19. glycerol-3-phosphate acyltransferase (C18:0)
   Octadecanoyl-ACP-c0 + Glycerol-3-phosphate-c0 => 1-octadecanoyl-sn-glycerol 3-phosphate-c0 + ACP-c0  (c 8)

20. 1-octadecanoyl-sn-glycerol 3-phosphate O-acyltransferase (n-C18:0)
   H+-c0 + Octadecanoyl-ACP-c0 + 1-octadecanoyl-sn-glycerol 3-phosphate-c0 => 1,2-dioctadecanoyl-sn-glycerol 3-phosphate-c0 + ACP-c0  (c 8)

21. stearoyl-1-acylglycerol-3-phosphate O-acyltransferase
   H+-c0 + strcoa-c0 + 1-octadecanoyl-sn-glycerol 3-phosphate-c0 => CoA-c0 + 1,2-dioctadecanoyl-sn-glycerol 3-phosphate-c0  (c 8)
   Genes: HLX50_05020

22. glycerol-3-phosphate acyltransferase (C18:1)
   H+-c0 + Glycerol-3-phosphate-c0 + Octadecenoyl-ACP-c0 => ACP-c0 + 1-octadec-11-enoyl-sn-glycerol 3-phosphate-c0  (c 8)

23. 1-octadec-7-enoyl-sn-glycerol 3-phosphate O-acyltransferase (n-C18:1)
   Octadecenoyl-ACP-c0 + 1-octadec-11-enoyl-sn-glycerol 3-phosphate-c0 => 1,2-dioctadec-11-enoyl-sn-glycerol 3-phosphate-c0 + ACP-c0  (c 8)
   Genes: HLX50_10900

24. myristoyl-glycerol-3-phosphate O-acyltransferase
   Myristoyl-CoA-c0 + Glycerol-3-phosphate-c0 => CoA-c0 + 1-tetradecanoyl-sn-glycerol 3-phosphate-c0  (c 8)
   Genes: HLX50_03260 or HLX50_14990 or HLX50_20295 or HLX50_22670

25. acyl-CoA:sn-glycerol-3-phosphate 1-O-acyltransferase
   strcoa-c0 + Glycerol-3-phosphate-c0 => CoA-c0 + 1-octadecanoyl-sn-glycerol 3-phosphate-c0  (c 8)
   Genes: HLX50_03260 or HLX50_14990 or HLX50_20295 or HLX50_22670

26. isoheptadecanoyl-glycerol-3-phosphate O-acyltransferase
   Glycerol-3-phosphate-c0 + fa11coa-c0 => CoA-c0 + 1-isoheptadecanoyl-sn-glycerol 3-phosphate-c0  (c 8)
   Genes: HLX50_20060

27. isoheptadecanoyl-1-acylglycerol-3-phosphate O-acyltransferase
   fa11coa-c0 + 1-isoheptadecanoyl-sn-glycerol 3-phosphate-c0 => H+-c0 + CoA-c0 + 1,2-diisoheptadecanoyl-sn-glycerol 3-phosphate-c0  (c 8)

28. anteisoheptadecanoyl-glycerol-3-phosphate O-acyltransferase
   Glycerol-3-phosphate-c0 + fa12coa-c0 => CoA-c0 + 1-anteisoheptadecanoyl-sn-glycerol 3-phosphate-c0  (c 8)
   Genes: HLX50_20470

29. anteisoheptadecanoyl-1-acylglycerol-3-phosphate O-acyltransferase
   fa12coa-c0 + 1-anteisoheptadecanoyl-sn-glycerol 3-phosphate-c0 => H+-c0 + CoA-c0 + 1,2-dianteisoheptadecanoyl-sn-glycerol 3-phosphate-c0  (c 8)

30. isotetradecanoyl-glycerol-3-phosphate O-acyltransferase
   Glycerol-3-phosphate-c0 + fa1coa-c0 => CoA-c0 + 1-isotetradecanoyl-sn-glycerol 3-phosphate-c0  (c 8)
   Genes: HLX50_00170 or HLX50_05900 or HLX50_07305

31. isotetradecanoyl-1-acylglycerol-3-phosphate O-acyltransferase
   fa1coa-c0 + 1-isotetradecanoyl-sn-glycerol 3-phosphate-c0 => H+-c0 + CoA-c0 + 1,2-diisotetradecanoyl-sn-glycerol 3-phosphate-c0  (c 8)
   Genes: HLX50_20985

32. isopentadecanoyl-glycerol-3-phosphate O-acyltransferase
   Glycerol-3-phosphate-c0 + fa3coa-c0 => CoA-c0 + 1-isopentadecanoyl-sn-glycerol 3-phosphate-c0  (c 8)
   Genes: HLX50_00170 or HLX50_07305

33. isopentadecanoyl-1-acylglycerol-3-phosphate O-acyltransferase
   fa3coa-c0 + 1-isopentadecanoyl-sn-glycerol 3-phosphate-c0 => H+-c0 + CoA-c0 + 1,2-diisopentadecanoyl-sn-glycerol 3-phosphate-c0  (c 8)
   Genes: HLX50_22275

34. anteisopentadecanoyl-glycerol-3-phosphate O-acyltransferase
   Glycerol-3-phosphate-c0 + fa4coa-c0 => CoA-c0 + 1-anteisopentadecanoyl-sn-glycerol 3-phosphate-c0  (c 8)
   Genes: HLX50_07305

35. anteisopentadecanoyl-1-acylglycerol-3-phosphate O-acyltransferase
   fa4coa-c0 + 1-anteisopentadecanoyl-sn-glycerol 3-phosphate-c0 => H+-c0 + CoA-c0 + 1,2-dianteisopentadecanoyl-sn-glycerol 3-phosphate-c0  (c 8)

36. isohexadecanoyl-glycerol-3-phosphate O-acyltransferase
   Glycerol-3-phosphate-c0 + fa6coa-c0 => CoA-c0 + 1-isohexadecanoyl-sn-glycerol 3-phosphate-c0  (c 8)
   Genes: HLX50_22225 or HLX50_23180

37. isohexadecanoyl-1-acylglycerol-3-phosphate O-acyltransferase
   fa6coa-c0 + 1-isohexadecanoyl-sn-glycerol 3-phosphate-c0 => H+-c0 + CoA-c0 + 1,2-diisohexadecanoyl-sn-glycerol 3-phosphate-c0  (c 8)
   Genes: HLX50_10025 or HLX50_10990 or HLX50_11235 or HLX50_18875 or HLX50_19980 or HLX50_21705

38. Acyl-CoA:2-acyl-sn-glycerol-3-phosphate O-acyltransferase
   Acyl-CoA-c0 + 2-Acyl-sn-glycerol 3-phosphate-c0 => H+-c0 + 1,2-diacyl-sn-glycerol 3-phosphate-c0 + CoA-c0  (c 8)
   Genes: HLX50_12035

Genes: HLX50_12310, HLX50_05895, HLX50_12035, HLX50_20085, HLX50_22525, HLX50_23170, HLX50_02385, HLX50_21220, HLX50_22605, HLX50_02375, HLX50_02380, HLX50_11315, HLX50_10550, HLX50_12115, HLX50_10900, HLX50_21105, HLX50_22315, HLX50_10455, HLX50_00170, HLX50_03260, HLX50_14990, HLX50_20295, HLX50_22670, HLX50_20060, HLX50_20470, HLX50_05900, HLX50_07305, HLX50_22225, HLX50_23180, HLX50_05020, HLX50_20985, HLX50_22275, HLX50_10025, HLX50_10990, HLX50_11235, HLX50_18875, HLX50_19980, HLX50_21705, HLX50_12195, HLX50_02890, HLX50_12750